# Biosynthesis of secondary metabolites - Georgenia yuyongxinii (part 2 of 2)
KEGG pathway gyu01110
Organism: Georgenia yuyongxinii (Prokaryotes > Bacteria > Actinomycetota > Georgenia)
Derived from the reference map by orthology, which does not show that the pathway is active here.

[Further reactions]
- Pyruvate <=> Acetyl-CoA. 2 Reduced ferredoxin + Acetyl-CoA + CO2 + 2 H+ <=> 2 Oxidized ferredoxin + Pyruvate + CoA (R01196, EC 1.2.7.1). Catalysed by pyruvate ferredoxin oxidoreductase alpha subunit: porA (FE374_07260); pyruvate ferredoxin oxidoreductase beta subunit: FE374_07265; pyruvate ferredoxin oxidoreductase gamma subunit: FE374_07255.
- Oxaloacetate <=> Phosphoenolpyruvate. GTP + Oxaloacetate <=> GDP + Phosphoenolpyruvate + CO2 (R00431, EC 4.1.1.32). Catalysed by phosphoenolpyruvate carboxykinase (GTP): FE374_17205.
- Oxaloacetate <=> Phosphoenolpyruvate. ITP + Oxaloacetate <=> IDP + Phosphoenolpyruvate + CO2 (R00726, EC 4.1.1.32). Catalysed by phosphoenolpyruvate carboxykinase (GTP): FE374_17205.
- Dopamine <=> 3,4-Dihydroxyphenylacetaldehyde. Dopamine + H2O + Oxygen <=> 3,4-Dihydroxyphenylacetaldehyde + Ammonia + Hydrogen peroxide (R04300, EC 1.4.3.21). Catalysed by primary-amine oxidase: FE374_14330.
- L-Tyrosine <=> 3-(4-Hydroxyphenyl)pyruvate. L-Tyrosine + 2-Oxoglutarate <=> 3-(4-Hydroxyphenyl)pyruvate + L-Glutamate (R00734, EC 2.6.1.1, 2.6.1.9). Catalysed by aspartate aminotransferase: FE374_16005; histidinol-phosphate aminotransferase: FE374_06680, hisC.
- Isopentenyl diphosphate + Geranyl diphosphate <=> 2-cis,6-trans-Farnesyl diphosphate. Geranyl diphosphate + Isopentenyl diphosphate <=> 2-cis,6-trans-Farnesyl diphosphate + Diphosphate (R08528, EC 2.5.1.68). Catalysed by short-chain Z-isoprenyl diphosphate synthase: FE374_04310.
- Dimethylallyl diphosphate <=> tRNA containing 6-isopentenyladenosine. Dimethylallyl diphosphate + tRNA adenine <=> Diphosphate + tRNA containing 6-isopentenyladenosine (R01122, EC 2.5.1.75). Catalysed by tRNA dimethylallyltransferase: miaA (FE374_06440).
- Dimethylallyl diphosphate <=> 1-Hydroxy-2-methyl-2-butenyl 4-diphosphate. Dimethylallyl diphosphate + 2 Oxidized ferredoxin + H2O <=> 1-Hydroxy-2-methyl-2-butenyl 4-diphosphate + 2 Reduced ferredoxin + 2 H+ (R08210, EC 1.17.7.4). Catalysed by 4-hydroxy-3-methylbut-2-en-1-yl diphosphate reductase: FE374_04370.
- Menaquinone <=> Menaquinol. Menaquinone + H+ + NADH <=> Menaquinol + NAD+ (R02964, EC 1.6.5.2). Catalysed by NAD(P)H dehydrogenase (quinone): FE374_11995, FE374_18550.
- Phenazine-1-carboxylate <=> 1-Hydroxyphenazine. Phenazine-1-carboxylate + NADH + Oxygen + H+ <=> 1-Hydroxyphenazine + NAD+ + CO2 + H2O (R11578, EC 1.14.13.218). Catalysed by 5-methylphenazine-1-carboxylate 1-monooxygenase: FE374_11800.
- Phylloquinol <=> Phylloquinone. Phylloquinone + NADH + H+ <=> Phylloquinol + NAD+ (R03816, EC 1.6.5.2). Catalysed by NAD(P)H dehydrogenase (quinone): FE374_11995, FE374_18550.
- L-Valine <=> 3-Methyl-2-oxobutanoic acid. L-Valine + H2O + NAD+ <=> 3-Methyl-2-oxobutanoic acid + Ammonia + NADH + H+ (R01434, EC 1.4.1.23). Catalysed by valine dehydrogenase (NAD+): FE374_11755.
- 2-Oxoglutarate <=> Succinyl-CoA. 2-Oxoglutarate + CoA + NAD+ <=> Succinyl-CoA + CO2 + NADH + H+ (R08549, EC 1.2.1.105). Catalysed by dihydrolipoyl dehydrogenase: lpdA; multifunctional 2-oxoglutarate metabolism enzyme: FE374_13555.
- L-Glutamate <=> 2-Oxoglutarate. 2 L-Glutamate + NADP+ <=> L-Glutamine + 2-Oxoglutarate + NADPH + H+ (R00114, EC 1.4.1.13). Catalysed by glutamate synthase (NADPH) large chain: gltB (FE374_07500); glutamate synthase (NADPH) small chain: FE374_07505.
- L-Glutamate <=> L-Glutamyl 5-phosphate. ATP + L-Glutamate <=> ADP + L-Glutamyl 5-phosphate (R00239, EC 2.7.2.11). Catalysed by glutamate 5-kinase: FE374_12100.
- L-Glutamate <=> N-Acetyl-L-glutamate. Acetyl-CoA + L-Glutamate <=> CoA + N-Acetyl-L-glutamate (R00259, EC 2.3.1.1). Catalysed by amino-acid N-acetyltransferase: FE374_16415; glutamate N-acetyltransferase / amino-acid N-acetyltransferase: argJ (FE374_06830).
- N-Acetyl-L-glutamate <=> N-Acetyl-L-glutamate 5-phosphate. ATP + N-Acetyl-L-glutamate <=> ADP + N-Acetyl-L-glutamate 5-phosphate (R02649, EC 2.7.2.8). Catalysed by acetylglutamate kinase: argB (FE374_03105), argB (FE374_06835).
- Uroporphyrinogen I <=> Coproporphyrinogen I. Uroporphyrinogen I <=> Coproporphyrinogen I + 4 CO2 (R04972, EC 4.1.1.37). Catalysed by uroporphyrinogen decarboxylase: hemE.
- Coproporphyrinogen III <=> Coproporphyrin III. Coproporphyrinogen III + 3 Oxygen <=> Coproporphyrin III + 3 Hydrogen peroxide (R04178, EC 1.3.3.15). Catalysed by protoporphyrinogen/coproporphyrinogen III oxidase: FE374_18005.
- Heme <=> Heme O. Heme + H2O + trans,trans-Farnesyl diphosphate <=> Heme O + Diphosphate (R07411, EC 2.5.1.141). Catalysed by heme o synthase: FE374_07765.
- Heme O <=> Heme A. Heme O + H2O + 2 Acceptor <=> Heme A + 2 Reduced acceptor (R07412, EC 1.17.99.9). Catalysed by heme a synthase: FE374_06970.
- 3-Phospho-D-glycerate <=> 3-Phospho-D-glyceroyl phosphate. ATP + 3-Phospho-D-glycerate <=> ADP + 3-Phospho-D-glyceroyl phosphate (R01512, EC 2.7.2.3). Catalysed by phosphoglycerate kinase: FE374_07720.
- 3-Phospho-D-glycerate <=> 3-Phosphonooxypyruvate. 3-Phospho-D-glycerate + NAD+ <=> 3-Phosphonooxypyruvate + NADH + H+ (R01513, EC 1.1.1.95). Catalysed by D-3-phosphoglycerate dehydrogenase / 2-oxoglutarate reductase: serA (FE374_06500), FE374_10280.
- L-Serine <=> Pyruvate. L-Serine <=> Pyruvate + Ammonia (R00220, EC 4.3.1.19). Catalysed by threonine dehydratase: FE374_04270.
- L-Serine <=> O-Phospho-L-serine. O-Phospho-L-serine + H2O <=> L-Serine + Orthophosphate (R00582, EC 3.1.3.3). Catalysed by phosphoserine phosphatase: serB (FE374_07135).
- O-Phospho-L-serine <=> 3-Phosphonooxypyruvate. O-Phospho-L-serine + 2-Oxoglutarate <=> 3-Phosphonooxypyruvate + L-Glutamate (R04173, EC 2.6.1.52). Catalysed by phosphoserine aminotransferase: FE374_03000.
- L-Cystathionine <=> L-Homocysteine. L-Cystathionine + H2O <=> L-Homocysteine + Ammonia + Pyruvate (R01286, EC 4.4.1.13). Catalysed by cysteine-S-conjugate beta-lyase: FE374_12510.
- L-Homocysteine <=> L-Methionine. 5-Methyltetrahydrofolate + L-Homocysteine <=> Tetrahydrofolate + L-Methionine (R00946, EC 2.1.1.13). Catalysed by 5-methyltetrahydrofolate--homocysteine methyltransferase: metH (FE374_00635).
- 2-(2'-Methylthio)ethylmalic acid <=> 3-(2'-Methylthio)ethylmalic acid (R08620, EC 4.2.1.170). Catalysed by 3-isopropylmalate/(R)-2-methylmalate dehydratase large subunit: leuC.
- 2-Oxo-5-methylthiopentanoic acid <=> Homomethionine. 2-Oxo-5-methylthiopentanoic acid + L-Amino acid <=> Homomethionine + 2-Oxo acid (R08622, EC 2.6.1.-). Catalysed by branched-chain amino acid aminotransferase: FE374_08740, FE374_12640, FE374_14775.
- L-Homocysteine <=> L-Methionine. 5-Methyltetrahydropteroyltri-L-glutamate + L-Homocysteine <=> Tetrahydropteroyltri-L-glutamate + L-Methionine (R04405, EC 2.1.1.14). Catalysed by 5-methyltetrahydropteroyltriglutamate--homocysteine methyltransferase: metE (FE374_00405), FE374_10125.
- D-Glycerate <=> 2-Phospho-D-glycerate. D-Glycerate + ATP <=> 2-Phospho-D-glycerate + ADP (R08572, EC 2.7.1.165). Catalysed by glycerate 2-kinase: FE374_08330, FE374_17465.
- 2-Phospho-D-glycerate <=> Phosphoenolpyruvate. 2-Phospho-D-glycerate <=> Phosphoenolpyruvate + H2O (R00658, EC 4.2.1.11). Catalysed by enolase 1/2/3: FE374_04175.
- 2-Phospho-D-glycerate <=> 3-Phospho-D-glycerate (R01518, EC 5.4.2.11). Catalysed by 2,3-bisphosphoglycerate-dependent phosphoglycerate mutase: FE374_02200.
- Ammonia <=> Carbamoyl phosphate. ATP + Ammonia + HCO3- <=> ADP + Carbamoyl phosphate + H2O (R00150, EC 2.7.2.2). Catalysed by carbamate kinase: arcC (FE374_03130).
- Ammonia <=> L-Glutamine. L-Glutamine + H2O <=> L-Glutamate + Ammonia (R00256, EC 3.5.1.2, 6.3.5.5). Catalysed by carbamoyl-phosphate synthase large subunit: carB; carbamoyl-phosphate synthase small subunit: carA; phosphoribosylformylglycinamidine synthase subunit PurQ / glutaminase: purQ (FE374_17110).
- L-Proline <=> (S)-1-Pyrroline-5-carboxylate. L-Proline + NAD+ <=> (S)-1-Pyrroline-5-carboxylate + NADH + H+ (R01248, EC 1.5.1.2). Catalysed by pyrroline-5-carboxylate reductase: proC (FE374_05955).
- L-Proline <=> (S)-1-Pyrroline-5-carboxylate. L-Proline + NADP+ <=> (S)-1-Pyrroline-5-carboxylate + NADPH + H+ (R01251, EC 1.5.1.2). Catalysed by pyrroline-5-carboxylate reductase: proC.
- L-Proline <=> (S)-1-Pyrroline-5-carboxylate. L-Proline + Quinone <=> (S)-1-Pyrroline-5-carboxylate + Hydroquinone (R01253, EC 1.5.5.2). Catalysed by RHH-type transcriptional regulator, proline utilization regulon repressor / proline dehydrogenase / delta 1-pyrroline-5-carboxylate dehydrogenase: FE374_12875.
- ATP + Glycerol <=> ADP + sn-Glycerol 3-phosphate (R00847, EC 2.7.1.30). Catalysed by glycerol kinase: glpK (FE374_16435).
- Links sn-Glycerol 3-phosphate and Glycerol. sn-Glycerol 3-phosphate + H2O <=> Glycerol + Orthophosphate (R00841, EC 3.1.3.21). Catalysed by glycerol-1-phosphatase: FE374_06910.
- Links D-Glyceraldehyde and D-Glycerate. D-Glyceraldehyde + NAD+ + H2O <=> D-Glycerate + NADH + H+ (R01752, EC 1.2.1.3). Catalysed by aldehyde dehydrogenase (NAD+): FE374_00900, FE374_04930, FE374_14350.
- Phosphatidate <=> CDP-diacylglycerol. CTP + Phosphatidate <=> Diphosphate + CDP-diacylglycerol (R01799, EC 2.7.7.41). Catalysed by phosphatidate cytidylyltransferase: FE374_06175.
- Phosphatidate <=> 1-Acyl-sn-glycerol 3-phosphate. Phosphatidate + CoA <=> 1-Acyl-sn-glycerol 3-phosphate + Acyl-CoA (R02241, EC 2.3.1.51). Catalysed by 1-acyl-sn-glycerol-3-phosphate acyltransferase: FE374_02725, FE374_07810, FE374_08420.
- 1,2-Diacyl-sn-glycerol <=> Phosphatidate. ATP + 1,2-Diacyl-sn-glycerol <=> ADP + Phosphatidate (R02240, EC 2.7.1.107). Catalysed by diacylglycerol kinase (ATP): FE374_09765.
- Links Triacylglycerol and 1,2-Diacyl-sn-glycerol. Triacylglycerol + CoA <=> 1,2-Diacyl-sn-glycerol + Acyl-CoA (R02251, EC 2.3.1.20). Catalysed by wax synthase / diacylglycerol O-acyltransferase: FE374_11150.
- ADP <=> ATP. ATP + NDP <=> ADP + Nucleoside triphosphate (R00331, EC 2.7.4.6). Catalysed by nucleoside-diphosphate kinase: FE374_06005.
- L-Ornithine <=> L-Glutamate 5-semialdehyde. L-Ornithine + 2-Oxoglutarate <=> L-Glutamate 5-semialdehyde + L-Glutamate (R00667, EC 2.6.1.13). Catalysed by ornithine--oxo-acid transaminase: rocD (FE374_03030).
- L-Glutamate 5-semialdehyde <=> L-Glutamyl 5-phosphate. L-Glutamate 5-semialdehyde + Orthophosphate + NADP+ <=> L-Glutamyl 5-phosphate + NADPH + H+ (R03313, EC 1.2.1.41). Catalysed by glutamate-5-semialdehyde dehydrogenase: FE374_11905.
- N-Acetyl-L-glutamate 5-semialdehyde <=> N-Acetyl-L-glutamate 5-phosphate. N-Acetyl-L-glutamate 5-semialdehyde + Orthophosphate + NADP+ <=> N-Acetyl-L-glutamate 5-phosphate + NADPH + H+ (R03443, EC 1.2.1.38). Catalysed by N-acetyl-gamma-glutamyl-phosphate reductase: FE374_06825.
- N-Methylputrescine <=> 1-Methylpyrrolinium. N-Methylputrescine + Oxygen + H+ <=> 1-Methylpyrrolinium + Hydrogen peroxide + Ammonia (R04027, EC 1.4.3.21). Catalysed by primary-amine oxidase: FE374_14330.
- sn-Glycerol 3-phosphate <=> Glycerone phosphate. sn-Glycerol 3-phosphate + NAD+ <=> Glycerone phosphate + NADH + H+ (R00842, EC 1.1.1.94). Catalysed by glycerol-3-phosphate dehydrogenase (NAD(P)+): FE374_12355.
- sn-Glycerol 3-phosphate <=> Glycerone phosphate. sn-Glycerol 3-phosphate + NADP+ <=> Glycerone phosphate + NADPH + H+ (R00844, EC 1.1.1.94). Catalysed by glycerol-3-phosphate dehydrogenase (NAD(P)+): FE374_12355.
- sn-Glycerol 3-phosphate <=> Glycerone phosphate. sn-Glycerol 3-phosphate + FAD <=> Glycerone phosphate + FADH2 (R00848, EC 1.1.5.3). Catalysed by glycerol-3-phosphate dehydrogenase: FE374_16425.
- D-Ribulose 5-phosphate <=> D-Xylulose 5-phosphate (R01529, EC 5.1.3.1). Catalysed by ribulose-phosphate 3-epimerase: rpe (FE374_09885).
- 2-Polyprenyl-6-methoxy-1,4-benzoquinone <=> 2-Polyprenyl-3-methyl-6-methoxy-1,4-benzoquinone. 2-Polyprenyl-6-methoxy-1,4-benzoquinone + S-Adenosyl-L-methionine <=> 2-Polyprenyl-3-methyl-6-methoxy-1,4-benzoquinone + S-Adenosyl-L-homocysteine (R08774). Catalysed by demethylmenaquinone methyltransferase / 2-methoxy-6-polyprenyl-1,4-benzoquinol methylase: FE374_16200.
- D-Fructose 6-phosphate <=> D-Fructose 1,6-bisphosphate. ATP + D-Fructose 6-phosphate <=> ADP + D-Fructose 1,6-bisphosphate (R00756, EC 2.7.1.11). Catalysed by ATP-dependent phosphofructokinase / diphosphate-dependent phosphofructokinase: FE374_02295.
- D-Fructose 1,6-bisphosphate <=> Glycerone phosphate + D-Glyceraldehyde 3-phosphate (R01068, EC 4.1.2.13). Catalysed by fructose-bisphosphate aldolase, class II: fbaA (FE374_17235).
- D-Glyceraldehyde 3-phosphate <=> Glycerone phosphate (R01015, EC 5.3.1.1). Catalysed by triosephosphate isomerase (TIM): FE374_07725.
- D-Glyceraldehyde 3-phosphate <=> 3-Phospho-D-glyceroyl phosphate. D-Glyceraldehyde 3-phosphate + Orthophosphate + NAD+ <=> 3-Phospho-D-glyceroyl phosphate + NADH + H+ (R01061, EC 1.2.1.12). Catalysed by glyceraldehyde 3-phosphate dehydrogenase (phosphorylating): gap (FE374_07715), gap (FE374_13060).
- D-Glyceraldehyde 3-phosphate + D-Fructose 6-phosphate <=> D-Erythrose 4-phosphate + D-Xylulose 5-phosphate. D-Fructose 6-phosphate + D-Glyceraldehyde 3-phosphate <=> D-Erythrose 4-phosphate + D-Xylulose 5-phosphate (R01067, EC 2.2.1.1). Catalysed by transketolase: FE374_07760, FE374_14285, tkt (FE374_16995).
- D-Glyceraldehyde 3-phosphate + Sedoheptulose 7-phosphate <=> D-Xylulose 5-phosphate + D-Ribose 5-phosphate. Sedoheptulose 7-phosphate + D-Glyceraldehyde 3-phosphate <=> D-Ribose 5-phosphate + D-Xylulose 5-phosphate (R01641, EC 2.2.1.1). Catalysed by transketolase: FE374_07760, FE374_14285, tkt.
- D-Ribose 5-phosphate <=> 5-Phospho-alpha-D-ribose 1-diphosphate. ATP + D-Ribose 5-phosphate <=> AMP + 5-Phospho-alpha-D-ribose 1-diphosphate (R01049, EC 2.7.6.1). Catalysed by ribose-phosphate pyrophosphokinase: FE374_04050.
- D-Ribose 5-phosphate <=> D-Ribulose 5-phosphate (R01056, EC 5.3.1.6). Catalysed by ribose 5-phosphate isomerase B: FE374_05730.
- D-Glyceraldehyde 3-phosphate + Sedoheptulose 7-phosphate <=> D-Erythrose 4-phosphate + D-Fructose 6-phosphate. Sedoheptulose 7-phosphate + D-Glyceraldehyde 3-phosphate <=> D-Erythrose 4-phosphate + D-Fructose 6-phosphate (R08575, EC 2.2.1.2). Catalysed by transaldolase: tal (FE374_07755).
- D-Fructose 6-phosphate <=> D-Fructose 1,6-bisphosphate. Diphosphate + D-Fructose 6-phosphate <=> Orthophosphate + D-Fructose 1,6-bisphosphate (R00764, EC 2.7.1.90). Catalysed by diphosphate-dependent phosphofructokinase: FE374_08425; ATP-dependent phosphofructokinase / diphosphate-dependent phosphofructokinase: FE374_02295.
- L-2-Aminoadipate <=> 2-Oxoadipate. L-2-Aminoadipate + 2-Oxoglutarate <=> 2-Oxoadipate + L-Glutamate (R01939, EC 2.6.1.39). Catalysed by 2-aminoadipate transaminase: FE374_18950.
- 2-Oxoadipate <=> Glutaryl-CoA. 2-Oxoadipate + CoA + NAD+ <=> Glutaryl-CoA + CO2 + NADH + H+ (R01933, EC 1.2.1.-). Catalysed by dihydrolipoyl dehydrogenase: lpdA.
- Glutaryl-CoA <=> Crotonoyl-CoA. Glutaryl-CoA + Electron-transferring flavoprotein <=> Crotonoyl-CoA + Reduced electron-transferring flavoprotein + CO2 (R02488, EC 1.3.8.6). Catalysed by glutaryl-CoA dehydrogenase: FE374_04695.
- Indole <=> L-Tryptophan. L-Serine + Indole <=> L-Tryptophan + H2O (R00674, EC 4.2.1.20). Catalysed by tryptophan synthase alpha chain: FE374_07485; tryptophan synthase beta chain: trpB.
- meso-2,6-Diaminoheptanedioate <=> L-2-Amino-6-oxoheptanedioate. meso-2,6-Diaminoheptanedioate + NADP+ + H2O <=> L-2-Amino-6-oxoheptanedioate + Ammonia + NADPH + H+ (R02755, EC 1.4.1.16). Catalysed by diaminopimelate dehydrogenase: FE374_00140.
- L-Arginine <=> L-Citrulline. L-Arginine + H2O <=> L-Citrulline + Ammonia (R00552, EC 3.5.3.6). Catalysed by arginine deiminase: FE374_03140, FE374_06860.
- Agmatine <=> N-Carbamoylputrescine. Agmatine + H2O <=> N-Carbamoylputrescine + Ammonia (R01416, EC 3.5.3.12). Catalysed by agmatine deiminase: FE374_10910.
- Propanoyl-CoA <=> (S)-Methylmalonyl-CoA. ATP + Propanoyl-CoA + HCO3- <=> ADP + Orthophosphate + (S)-Methylmalonyl-CoA (R01859, EC 6.4.1.3). Catalysed by propionyl-CoA carboxylase beta subunit: FE374_04785; acetyl-CoA/propionyl-CoA/long-chain acyl-CoA carboxylase, biotin carboxylase, biotin carboxyl carrier protein: FE374_04720, FE374_10675.
- Prephenate <=> 3-(4-Hydroxyphenyl)pyruvate. Prephenate + NAD+ <=> 3-(4-Hydroxyphenyl)pyruvate + CO2 + NADH + H+ (R01728, EC 1.3.1.12). Catalysed by prephenate dehydrogenase: FE374_07800.
- Isocitrate <=> Oxalosuccinate. Isocitrate + NADP+ <=> Oxalosuccinate + NADPH + H+ (R01899, EC 1.1.1.42). Catalysed by isocitrate dehydrogenase: FE374_15230.
- Oxalosuccinate <=> 2-Oxoglutarate. Oxalosuccinate <=> 2-Oxoglutarate + CO2 (R00268, EC 1.1.1.42). Catalysed by isocitrate dehydrogenase: FE374_15230.
- (S)-Malate <=> Fumarate. (S)-Malate <=> Fumarate + H2O (R01082, EC 4.2.1.2). Catalysed by fumarate hydratase, class II: FE374_15420.
- D-Glucose 1-phosphate <=> alpha-D-Glucose 6-phosphate (R00959, EC 5.4.2.2). Catalysed by phosphoglucomutase: FE374_01325.
- alpha-D-Glucose 6-phosphate <=> beta-D-Glucose 6-phosphate (R02739, EC 5.1.3.15, 5.3.1.9). Catalysed by glucose-6-phosphate 1-epimerase: FE374_07325; glucose-6-phosphate isomerase: FE374_07750.
- beta-D-Glucose 6-phosphate <=> D-Glucono-1,5-lactone 6-phosphate. beta-D-Glucose 6-phosphate + NADP+ <=> D-Glucono-1,5-lactone 6-phosphate + NADPH + H+ (R02736, EC 1.1.1.363, 1.1.1.49). Catalysed by glucose-6-phosphate 1-dehydrogenase: FE374_07745, FE374_10260, FE374_12880.
- 6-Phospho-D-gluconate <=> D-Ribulose 5-phosphate. 6-Phospho-D-gluconate + NADP+ <=> D-Ribulose 5-phosphate + CO2 + NADPH + H+ (R01528, EC 1.1.1.44). Catalysed by 6-phosphogluconate dehydrogenase: gnd (FE374_00015), gndA (FE374_17130).
- 6-Phospho-D-gluconate <=> D-Ribulose 5-phosphate. 6-Phospho-D-gluconate + NAD+ <=> D-Ribulose 5-phosphate + CO2 + NADH + H+ (R10221, EC 1.1.1.343). Catalysed by 6-phosphogluconate dehydrogenase: gnd, gndA.
- beta-D-Glucose 6-phosphate <=> D-Glucono-1,5-lactone 6-phosphate. beta-D-Glucose 6-phosphate + NAD+ <=> D-Glucono-1,5-lactone 6-phosphate + NADH + H+ (R10907, EC 1.1.1.363). Catalysed by glucose-6-phosphate 1-dehydrogenase: FE374_07745, FE374_10260, FE374_12880.
- alpha-D-Glucose 6-phosphate <=> beta-D-Fructose 6-phosphate (R02740, EC 5.3.1.9). Catalysed by glucose-6-phosphate isomerase: FE374_07750.
- alpha-D-Glucose 6-phosphate <=> D-Fructose 6-phosphate (R13199, EC 5.3.1.9). Catalysed by glucose-6-phosphate isomerase: FE374_07750.
- D-Glucose 1-phosphate <=> D-Glucose 6-phosphate (R08639, EC 5.4.2.2). Catalysed by phosphoglucomutase: FE374_01325.
- D-Glucose 6-phosphate <=> D-Glucose. ATP + D-Glucose <=> ADP + D-Glucose 6-phosphate (R00299, EC 2.7.1.2). Catalysed by glucokinase: FE374_08410.
- D-Gluconic acid <=> 6-Phospho-D-gluconate. ATP + D-Gluconic acid <=> ADP + 6-Phospho-D-gluconate (R01737, EC 2.7.1.12). Catalysed by gluconokinase: FE374_01290, FE374_18145; gluconokinase: FE374_18620.
- D-Glucose <=> D-Glucono-1,5-lactone. D-Glucose + Ubiquinone <=> D-Glucono-1,5-lactone + Ubiquinol (R06620, EC 1.1.5.2). Catalysed by quinoprotein glucose dehydrogenase: FE374_00755.
- D-Glucose 6-phosphate <=> D-Fructose 6-phosphate (R00771, EC 5.3.1.9). Catalysed by glucose-6-phosphate isomerase: FE374_07750.
- D-Glucose 6-phosphate <=> 1D-myo-Inositol 3-phosphate (R07324, EC 5.5.1.4). Catalysed by myo-inositol-1-phosphate synthase: FE374_17150, FE374_18905.
- 1D-myo-Inositol 3-phosphate <=> myo-Inositol. 1D-myo-Inositol 3-phosphate + H2O <=> myo-Inositol + Orthophosphate (R01187, EC 3.1.3.25). Catalysed by myo-inositol-1(or 4)-monophosphatase: FE374_08540.
- Starch <=> D-Glucose 1-phosphate. Starch + Orthophosphate <=> Amylose + D-Glucose 1-phosphate (R02111, EC 2.4.1.1). Catalysed by glycogen phosphorylase: FE374_13260; 4-alpha-glucanotransferase: malQ (FE374_05650).
- Starch <=> Maltose + Dextrin. Starch <=> Dextrin + Maltose (R02112, EC 3.2.1.1, 3.2.1.133). Catalysed by cyclomaltodextrinase / maltogenic alpha-amylase / neopullulanase: FE374_11845; maltose alpha-D-glucosyltransferase / alpha-amylase: treS (FE374_13275).
- Maltodextrin <=> Maltose. Maltodextrin + H2O <=> Maltose (R11262, EC 3.2.1.1, 3.2.1.133). Catalysed by cyclomaltodextrinase / maltogenic alpha-amylase / neopullulanase: FE374_11845; maltose alpha-D-glucosyltransferase / alpha-amylase: treS.
- L-Homoserine <=> O-Succinyl-L-homoserine. Succinyl-CoA + L-Homoserine <=> CoA + O-Succinyl-L-homoserine (R01777, EC 2.3.1.46). Catalysed by homoserine O-acetyltransferase/O-succinyltransferase: FE374_16560.
- O-Succinyl-L-homoserine <=> Succinate + L-Cystathionine. O-Succinyl-L-homoserine + L-Cysteine <=> L-Cystathionine + Succinate (R03260, EC 2.5.1.48). Catalysed by cystathionine gamma-synthase: FE374_12335.
- Succinate <=> Succinyl-CoA. ATP + Succinate + CoA <=> ADP + Orthophosphate + Succinyl-CoA (R00405, EC 6.2.1.5). Catalysed by succinyl-CoA synthetase alpha subunit: sucD (FE374_15305); succinyl-CoA synthetase beta subunit: sucC (FE374_15310).
- Succinate <=> Fumarate. Quinone + Succinate <=> Hydroquinone + Fumarate (R02164, EC 1.3.5.1). Catalysed by succinate dehydrogenase flavoprotein subunit: FE374_15525; succinate dehydrogenase iron-sulfur subunit: FE374_15520; succinate dehydrogenase cytochrome b subunit: FE374_15530.
- L-Threonine <=> Glycine. L-Threonine <=> Glycine + Acetaldehyde (R00751, EC 4.1.2.48). Catalysed by threonine aldolase: FE374_05320.
- L-Threonine <=> 2-Oxobutanoate. L-Threonine <=> 2-Oxobutanoate + Ammonia (R00996, EC 4.3.1.19). Catalysed by threonine dehydratase: FE374_04270.
- Penicillin <=> 6-Aminopenicillanate. Penicillin + H2O <=> Carboxylate + 6-Aminopenicillanate (R02170, EC 3.5.1.11). Catalysed by penicillin G amidase: FE374_03175.
- Fe-coproporphyrin III <=> Coproporphyrin III. Fe-coproporphyrin III + 2 H+ <=> Coproporphyrin III + Fe2+ (R11329, EC 4.99.1.9). Catalysed by protoporphyrin/coproporphyrin ferrochelatase: FE374_17990.
- Aminofructose 6-phosphate <=> Iminoerythrose 4-phosphate. Aminofructose 6-phosphate + D-Ribose 5-phosphate <=> Iminoerythrose 4-phosphate + Sedoheptulose 7-phosphate (R06590, EC 2.2.1.1). Catalysed by transketolase: FE374_07760, FE374_14285, tkt.
- Cadaverine <=> 5-Aminopentanal. Cadaverine + H2O + Oxygen <=> 5-Aminopentanal + Ammonia + Hydrogen peroxide (R06740, EC 1.4.3.21). Catalysed by primary-amine oxidase: FE374_14330.
- AMP <=> ADP. ATP + AMP <=> 2 ADP (R00127, EC 2.7.4.3). Catalysed by adenylate kinase: FE374_15740.
- IMP <=> 1-(5'-Phosphoribosyl)-5-formamido-4-imidazolecarboxamide. IMP + H2O <=> 1-(5'-Phosphoribosyl)-5-formamido-4-imidazolecarboxamide (R01127, EC 3.5.4.10). Catalysed by phosphoribosylaminoimidazolecarboxamide formyltransferase / IMP cyclohydrolase: purH (FE374_15280).
- IMP <=> Xanthosine 5'-phosphate. IMP + NAD+ + H2O <=> Xanthosine 5'-phosphate + NADH + H+ (R01130, EC 1.1.1.205). Catalysed by IMP dehydrogenase: FE374_15430, guaB (FE374_15445).
- Xanthosine 5'-phosphate <=> Xanthine. Xanthosine 5'-phosphate + Diphosphate <=> Xanthine + 5-Phospho-alpha-D-ribose 1-diphosphate (R02142, EC 2.4.2.8). Catalysed by hypoxanthine phosphoribosyltransferase: hpt (FE374_16525).
- Xanthosine 5'-phosphate <=> Xanthosine. Xanthosine 5'-phosphate + H2O <=> Xanthosine + Orthophosphate (R02719, EC 3.1.3.5). Catalysed by 5'-nucleotidase: FE374_16960; 5'-nucleotidase: FE374_17245; 5'/3'-nucleotidase: FE374_16870.
- Xanthosine <=> Xanthine. Xanthosine + Orthophosphate <=> Xanthine + alpha-D-Ribose 1-phosphate (R02297, EC 2.4.2.1). Catalysed by purine-nucleoside phosphorylase: FE374_04945, FE374_06315; purine-nucleoside phosphorylase: deoD (FE374_10135).
- L-Asparagine <=> L-Aspartate. L-Asparagine + H2O <=> L-Aspartate + Ammonia (R00485, EC 3.5.1.1). Catalysed by L-asparaginase: FE374_04540, FE374_14425.
- (S)-Lactate <=> Pyruvate. (S)-Lactate + NAD+ <=> Pyruvate + NADH + H+ (R00703, EC 1.1.1.27). Catalysed by L-lactate dehydrogenase: FE374_06470.
- Ethanol <=> Acetaldehyde. Ethanol + NAD+ <=> Acetaldehyde + NADH + H+ (R00754, EC 1.1.1.1). Catalysed by acetaldehyde dehydrogenase / alcohol dehydrogenase: adhE (FE374_01905).
- 5-Phosphoribosylamine <=> 5-Phospho-alpha-D-ribose 1-diphosphate. 5-Phosphoribosylamine + Diphosphate + L-Glutamate <=> L-Glutamine + 5-Phospho-alpha-D-ribose 1-diphosphate + H2O (R01072, EC 2.4.2.14). Catalysed by amidophosphoribosyltransferase: FE374_16935.
- L-Leucine <=> 4-Methyl-2-oxopentanoate. L-Leucine + 2-Oxoglutarate <=> 4-Methyl-2-oxopentanoate + L-Glutamate (R01090, EC 2.6.1.42). Catalysed by branched-chain amino acid aminotransferase: FE374_08740, FE374_12640, FE374_14775.
- Butanoyl-CoA <=> Crotonoyl-CoA. Butanoyl-CoA + FAD <=> FADH2 + Crotonoyl-CoA (R01175, EC 1.3.3.6). Catalysed by acyl-CoA oxidase: FE374_17045.
- alpha-D-Glucose <=> beta-D-Glucose (R01602, EC 5.1.3.3). Catalysed by aldose 1-epimerase: FE374_09050.
- beta-D-Glucose <=> beta-D-Glucose 6-phosphate. ATP + beta-D-Glucose <=> ADP + beta-D-Glucose 6-phosphate (R01600, EC 2.7.1.2). Catalysed by glucokinase: FE374_08410.
- beta-D-Glucose <=> beta-D-Glucose 6-phosphate. Polyphosphate + beta-D-Glucose <=> Polyphosphate + beta-D-Glucose 6-phosphate (R02187, EC 2.7.1.63). Catalysed by polyphosphate glucokinase: FE374_09540, FE374_15680.
- Apo-[acyl-carrier protein] <=> Acyl-carrier protein. CoA + Apo-[acyl-carrier protein] <=> Adenosine 3',5'-bisphosphate + Acyl-carrier protein (R01625, EC 2.7.8.7). Catalysed by holo-[acyl-carrier protein] synthase: FE374_15575.
- alpha-D-Glucose <=> alpha-D-Glucose 6-phosphate. ATP + alpha-D-Glucose <=> ADP + alpha-D-Glucose 6-phosphate (R01786, EC 2.7.1.2). Catalysed by glucokinase: FE374_08410.
- alpha-D-Glucose <=> alpha-D-Glucose 6-phosphate. Polyphosphate + alpha-D-Glucose <=> Polyphosphate + alpha-D-Glucose 6-phosphate (R02189, EC 2.7.1.63). Catalysed by polyphosphate glucokinase: FE374_09540, FE374_15680.
- Streptomycin 6-phosphate <=> Streptomycin. ATP + Streptomycin <=> ADP + Streptomycin 6-phosphate (R02225, EC 2.7.1.72). Catalysed by streptomycin 6-kinase: FE374_07310.
- N-Acetylornithine <=> N-Acetyl-L-glutamate 5-semialdehyde. N-Acetylornithine + 2-Oxoglutarate <=> N-Acetyl-L-glutamate 5-semialdehyde + L-Glutamate (R02283, EC 2.6.1.11). Catalysed by acetylornithine/N-succinyldiaminopimelate aminotransferase: FE374_06840.
- Bilirubin beta-diglucuronide <=> D-Urobilinogen. Bilirubin beta-diglucuronide + 2 H2O + 3 Reduced acceptor <=> D-Urobilinogen + 2 D-Glucuronate + 3 Acceptor (R04979, EC 3.2.1.31). Catalysed by beta-glucuronidase: uidA (FE374_08985).
- Prunasin <=> Mandelonitrile. Prunasin + H2O <=> Mandelonitrile + D-Glucose (R02558, EC 3.2.1.21). Catalysed by beta-glucosidase: FE374_06290, FE374_10475; beta-glucosidase: FE374_13330.
- Long-chain alcohol <=> Wax ester. Long-chain acyl-CoA + Long-chain alcohol <=> CoA + Wax ester (R13459, EC 2.3.1.75). Catalysed by wax synthase / diacylglycerol O-acyltransferase: FE374_11150.
- Prunasin <=> Amygdalin. Prunasin + D-Glucose <=> Amygdalin + H2O (R02985, EC 3.2.1.21). Catalysed by beta-glucosidase: FE374_06290, FE374_10475; beta-glucosidase: FE374_13330.
- Links (S)-2-Methylbutanoyl-CoA and CoA. (S)-2-Methylbutanoyl-CoA + Enzyme N6-(dihydrolipoyl)lysine <=> CoA + [Dihydrolipoyllysine-residue (2-methylpropanoyl)transferase] S-(2-methylbutanoyl)dihydrolipoyllysine (R03174, EC 2.3.1.168). Catalysed by 2-oxoisovalerate dehydrogenase E2 component (dihydrolipoyl transacylase): FE374_17935.
- 5-Phosphoribosylamine <=> 5'-Phosphoribosylglycinamide. ATP + 5-Phosphoribosylamine + Glycine <=> ADP + Orthophosphate + 5'-Phosphoribosylglycinamide (R04144, EC 6.3.4.13). Catalysed by phosphoribosylamine---glycine ligase: purD (FE374_17185).
- 5'-Phosphoribosylglycinamide <=> 5'-Phosphoribosyl-N-formylglycinamide. 10-Formyltetrahydrofolate + 5'-Phosphoribosylglycinamide <=> Tetrahydrofolate + 5'-Phosphoribosyl-N-formylglycinamide (R04325, EC 2.1.2.2). Catalysed by phosphoribosylglycinamide formyltransferase 1: FE374_15285.
- 5'-Phosphoribosyl-N-formylglycinamide <=> 2-(Formamido)-N1-(5'-phosphoribosyl)acetamidine. ATP + 5'-Phosphoribosyl-N-formylglycinamide + L-Glutamine + H2O <=> ADP + Orthophosphate + 2-(Formamido)-N1-(5'-phosphoribosyl)acetamidine + L-Glutamate (R04463, EC 6.3.5.3). Catalysed by phosphoribosylformylglycinamidine synthase subunit PurS: FE374_17115; phosphoribosylformylglycinamidine synthase subunit PurQ / glutaminase: purQ; phosphoribosylformylglycinamidine synthase subunit PurL: purL (FE374_16980).
- 2-(Formamido)-N1-(5'-phosphoribosyl)acetamidine <=> Aminoimidazole ribotide. ATP + 2-(Formamido)-N1-(5'-phosphoribosyl)acetamidine <=> ADP + Orthophosphate + Aminoimidazole ribotide (R04208, EC 6.3.3.1). Catalysed by phosphoribosylformylglycinamidine cyclo-ligase: FE374_16930.
- Aminoimidazole ribotide <=> 5-Carboxyamino-1-(5-phospho-D-ribosyl)imidazole. ATP + Aminoimidazole ribotide + HCO3- <=> ADP + Orthophosphate + 5-Carboxyamino-1-(5-phospho-D-ribosyl)imidazole (R07404, EC 6.3.4.18). Catalysed by 5-(carboxyamino)imidazole ribonucleotide synthase: FE374_04820.
- 5-Carboxyamino-1-(5-phospho-D-ribosyl)imidazole <=> 1-(5-Phospho-D-ribosyl)-5-amino-4-imidazolecarboxylate (R07405, EC 5.4.99.18). Catalysed by 5-(carboxyamino)imidazole ribonucleotide mutase: purE (FE374_04830).
- 1-(5-Phospho-D-ribosyl)-5-amino-4-imidazolecarboxylate <=> 1-(5'-Phosphoribosyl)-5-amino-4-(N-succinocarboxamide)-imidazole. ATP + 1-(5-Phospho-D-ribosyl)-5-amino-4-imidazolecarboxylate + L-Aspartate <=> ADP + Orthophosphate + 1-(5'-Phosphoribosyl)-5-amino-4-(N-succinocarboxamide)-imidazole (R04591, EC 6.3.2.6). Catalysed by phosphoribosylaminoimidazole-succinocarboxamide synthase: FE374_17125.
- 1-(5'-Phosphoribosyl)-5-amino-4-(N-succinocarboxamide)-imidazole <=> 1-(5'-Phosphoribosyl)-5-amino-4-imidazolecarboxamide. 1-(5'-Phosphoribosyl)-5-amino-4-(N-succinocarboxamide)-imidazole <=> Fumarate + 1-(5'-Phosphoribosyl)-5-amino-4-imidazolecarboxamide (R04559, EC 4.3.2.2). Catalysed by adenylosuccinate lyase: purB (FE374_18050).
- 1-(5'-Phosphoribosyl)-5-amino-4-imidazolecarboxamide <=> 1-(5'-Phosphoribosyl)-5-formamido-4-imidazolecarboxamide. 10-Formyltetrahydrofolate + 1-(5'-Phosphoribosyl)-5-amino-4-imidazolecarboxamide <=> Tetrahydrofolate + 1-(5'-Phosphoribosyl)-5-formamido-4-imidazolecarboxamide (R04560, EC 2.1.2.3). Catalysed by phosphoribosylaminoimidazolecarboxamide formyltransferase / IMP cyclohydrolase: purH.
- 2-Octaprenyl-6-methoxy-1,4-benzoquinone <=> 2-Octaprenyl-3-methyl-6-methoxy-1,4-benzoquinone. 2-Octaprenyl-6-methoxy-1,4-benzoquinone + S-Adenosyl-L-methionine <=> 2-Octaprenyl-3-methyl-6-methoxy-1,4-benzoquinone + S-Adenosyl-L-homocysteine (R04990). Catalysed by demethylmenaquinone methyltransferase / 2-methoxy-6-polyprenyl-1,4-benzoquinol methylase: FE374_16200.
- Very-long-chain acyl-CoA <=> Very-long-chain alpha-carboxyacyl-CoA. ATP + Very-long-chain acyl-CoA + HCO3- <=> ADP + Orthophosphate + Very-long-chain alpha-carboxyacyl-CoA (R13256, EC 6.4.1.-). Catalysed by acetyl-CoA/propionyl-CoA/long-chain acyl-CoA carboxylase, biotin carboxylase, biotin carboxyl carrier protein: FE374_04720, FE374_10675; propionyl-CoA/long-chain acyl-CoA carboxylase carboxyl transferase subunit: FE374_04785.
- Links Very-long-chain acyl-[acyl-carrier protein] and Very-long-chain trans-2-enoyl-[acyl-carrier protein]. Very-long-chain acyl-[acyl-carrier protein] + NAD+ <=> Very-long-chain trans-2-enoyl-[acyl-carrier protein] + NADH + H+ (R13265, EC 1.3.1.118). Catalysed by meromycolic acid enoyl-[acyl-carrier protein] reductase: fabI.
- UDP-glucose <=> D-Glucose 1-phosphate. UTP + D-Glucose 1-phosphate <=> Diphosphate + UDP-glucose (R00289, EC 2.7.7.9). Catalysed by UTP--glucose-1-phosphate uridylyltransferase: FE374_03190, FE374_04825.
- D-Fructose <=> D-Fructose 6-phosphate. ATP + D-Fructose <=> ADP + D-Fructose 6-phosphate (R00760, EC 2.7.1.4). Catalysed by fructokinase: FE374_04350, FE374_17075.
- Sucrose <=> D-Fructose. Sucrose + H2O <=> D-Fructose + D-Glucose (R00801, EC 3.2.1.20). Catalysed by alpha-glucosidase: FE374_09245, FE374_09270, FE374_09275.
- UDP-glucose <=> alpha,alpha'-Trehalose 6-phosphate. UDP-glucose + alpha-D-Glucose 6-phosphate <=> UDP + alpha,alpha'-Trehalose 6-phosphate (R02737, EC 2.4.1.15). Catalysed by trehalose 6-phosphate synthase: FE374_02275.
- alpha,alpha'-Trehalose 6-phosphate <=> alpha,alpha-Trehalose. alpha,alpha'-Trehalose 6-phosphate + H2O <=> alpha,alpha-Trehalose + Orthophosphate (R02778, EC 3.1.3.12). Catalysed by trehalose 6-phosphate phosphatase: otsB (FE374_02270).
- (S)-3-Methyl-2-oxopentanoic acid + Enzyme N6-(lipoyl)lysine <=> [Dihydrolipoyllysine-residue (2-methylpropanoyl)transferase] S-(2-methylbutanoyl)dihydrolipoyllysine + CO2 (R04225, EC 1.2.4.4). Catalysed by 2-oxoisovalerate dehydrogenase E1 component subunit alpha: pdhA (FE374_17945); 2-oxoisovalerate dehydrogenase E1 component subunit beta: FE374_17940.
- Enzyme N6-(dihydrolipoyl)lysine + NAD+ <=> Enzyme N6-(lipoyl)lysine + NADH + H+ (R07618, EC 1.8.1.4). Catalysed by dihydrolipoyl dehydrogenase: lpdA.
- Long-chain acyl-[acyl-carrier protein] + NAD+ <=> Long-chain trans-2-enoyl-[acyl-carrier protein] + NADH + H+ (R13261, EC 1.3.1.118). Catalysed by meromycolic acid enoyl-[acyl-carrier protein] reductase: fabI.

[Other genes on the map]
- FE374_16600: pyruvate, phosphate dikinase [K01006; EC 2.7.9.1]

[Modules complete in this genome]
- Valine/isoleucine biosynthesis, pyruvate => valine / 2-oxobutanoate => isoleucine (M00019)
- Cysteine biosynthesis, serine => cysteine (M00021)
- C10-C20 isoprenoid biosynthesis, bacteria (M00364)
- C10-C20 isoprenoid biosynthesis, archaea (M00365)
- Histidine biosynthesis, PRPP => histidine (M00026)
- Glyoxylate cycle (M00012)
- Pantothenate biosynthesis, valine/L-aspartate => pantothenate (M00119)
- Threonine biosynthesis, aspartate => homoserine => threonine (M00018)
- C5 isoprenoid biosynthesis, non-mevalonate pathway (M00096)
- Leucine biosynthesis, 2-oxoisovalerate => 2-oxoisocaproate (M00432)
- dTDP-L-Rha biosynthesis, Glc-1P => dTDP-L-Rha (M00793)
